One subsystem of AGORA 1.03 Eubacterium biforme DSM 3989, a genome-scale metabolic model of Eubacterium biforme DSM 3989: 3 reactions and 2 genes.

1. Dimethylallyltranstransferase, EC 2.5.1.1
   Dimethylallyl diphosphate + Isopentenyl diphosphate → Geranyl diphosphate + Diphosphate  (cytosol)
   Genes: 518637.5.peg.1271

2. Geranyltranstransferase, EC 2.5.1.10
   Geranyl diphosphate + Isopentenyl diphosphate → Farnesyl diphosphate + Diphosphate  (cytosol)
   Genes: 518637.5.peg.1271

3. Farnesyltranstransferase, EC 2.5.1.29
   Farnesyl diphosphate + Isopentenyl diphosphate → 2-trans,6-trans,10-trans-geranylgeranyl diphosphate(3-) + Diphosphate  (cytosol)
   Genes: 518637.5.peg.1855

Subsystem: Cholesterol metabolism